AGORA2 Bacillus cereus BAG2X1 3: CoA synthesis
Organism: Bacillus cereus BAG2X1 3
12 reactions and 20 genes.

1. acyl-carrier protein synthase, EC 2.7.8.7
   apoprotein + Coenzyme A → acyl carrier protein + proton + adenosine 3,5-bismonophosphate(4-)  (cytosol)
   Genes: ICY_RS22130 or ICY_RS23120

2. ATP:Pantothenate 4-Phosphotransferase, EC 2.7.1.33
   ATP + pantetheine ⇌ ADP + proton + Pantetheine 4-phosphate  (cytosol)
   Genes: 1053181.3.2165_8.peg or 1053181.3.4962_9.peg

3. Phosphopantetheine Adenylyltransferase (Ec 2.7.7.3)
   ATP + proton + Pantetheine 4-phosphate → Dephospho-CoA + Diphosphate  (cytosol)
   Genes: 1053181.3.1340_15.peg or 1053181.3.4294_16.peg

4. Dephospho Coenzyme A Kinase, EC 2.7.1.24
   ATP + Dephospho-CoA → ADP + Coenzyme A + proton  (cytosol)
   Genes: 1053181.3.688_12.peg

5. 2 dehydropantoate formaldehyde lyase 3 methyl 2 oxobutanoate forming
   2-Dehydropantoate ⇌ 3-methyl-2-oxobutanoate + formaldehyde  (cytosol)
   Genes: ICY_RS21795

6. 3-methyl-2-oxobutanoate hydroxymethyltransferase, EC 2.1.2.11
   3-methyl-2-oxobutanoate + Water + 5,10-Methylenetetrahydrofolate → 2-Dehydropantoate + 5,6,7,8-Tetrahydrofolate  (cytosol)
   Genes: 1053181.3.3232.peg

7. 2 dehydropantoate 2 reductase, EC 1.1.1.169
   2-Dehydropantoate + proton + Nicotinamide adenine dinucleotide phosphate - reduced ⇌ Nicotinamide adenine dinucleotide phosphate + (R)-Pantoate  (cytosol)
   Genes: (ICY_RS16555 or WP_000170253.1) or (WP_001221925.1 or ICY_RS06795 or ICY_RS14655 or WP_001242390.1) or (WP_001242390.1 or ICY_RS06795 or WP_001221925.1 or ICY_RS14655)

8. pantothenate synthase, EC 6.3.2.1
   beta-alanine + ATP + (R)-Pantoate → AMP + proton + (R)-Pantothenate + Diphosphate  (cytosol)
   Genes: 1053181.3.3231.peg

9. Pantothenate Kinase, EC 2.7.1.33
   ATP + (R)-Pantothenate → D-4-Phosphopantothenate + ADP + proton  (cytosol)
   Genes: 1053181.3.2165_8.peg or 1053181.3.4962_9.peg

10. Phosphopantothenate-Cysteine Ligase, EC 6.3.2.-, 6.3.2.5
   D-4-Phosphopantothenate + ATP + L-cysteine → N-((R)-4-Phosphopantothenoyl)-L-cysteine + AMP + proton + Diphosphate  (cytosol)
   Genes: ICY_RS10740 or ICY_RS07050

11. Phosphopantothenoylcysteine Decarboxylase, EC 4.1.1.36
   N-((R)-4-Phosphopantothenoyl)-L-cysteine + proton → Carbon dioxide + Pantetheine 4-phosphate  (cytosol)
   Genes: 1053181.3.1401.peg

12. (R)-4-Phosphopantothenate:L-Cysteine Ligase Ec:6.3.2.5
   D-4-Phosphopantothenate + CTP + L-cysteine → N-((R)-4-Phosphopantothenoyl)-L-cysteine + CMP + proton + Diphosphate  (cytosol)
   Genes: 1053181.3.1401.peg or 1053181.3.2152.peg

Genes: ICY_RS21795, ICY_RS22130, ICY_RS23120, 1053181.3.688_12.peg, ICY_RS16555, WP_000170253.1, WP_001221925.1, ICY_RS06795, ICY_RS14655, WP_001242390.1, 1053181.3.3232.peg, 1053181.3.3231.peg, 1053181.3.2165_8.peg, 1053181.3.4962_9.peg, 1053181.3.1401.peg, ICY_RS10740, ICY_RS07050, 1053181.3.1340_15.peg, 1053181.3.4294_16.peg, 1053181.3.2152.peg